Carbon metabolism - Dehalobacter sp. TBBPA1
KEGG pathway deht01200
Organism: Dehalobacter sp. TBBPA1 (Prokaryotes > Bacteria > Clostridia > Dehalobacter)
The steps and any description are KEGG's general ones. This genome's genes are matched to them by orthology.
Only part of this genome's gene assignments is listed here.
Class: Pathway map

Reactions
Fumarate <=> (S)-Malate. (S)-Malate <=> Fumarate + H2O (R01082, EC 4.2.1.2). Catalysed by fumarate hydratase subunit beta: AB3489_13010.
Phosphoenolpyruvate => Pyruvate. ATP + Pyruvate <=> ADP + Phosphoenolpyruvate (R00200, EC 2.7.1.40). Catalysed by pyruvate kinase: pyk (AB3489_07875).
3-Phosphonooxypyruvate => O-Phospho-L-serine. O-Phospho-L-serine + 2-Oxoglutarate <=> 3-Phosphonooxypyruvate + L-Glutamate (R04173, EC 2.6.1.52). Catalysed by phosphoserine aminotransferase: serC (AB3489_00680).
